A KEGG organism pathway
Organism: Ureaplasma parvum serovar 3 SV3F4 (Prokaryotes > Bacteria > Mycoplasmatota > Ureaplasma)
Derived from the reference map by orthology, which does not show that the pathway is active here.
Only part of this genome's gene assignments is listed here.

Reactions:
Glycerone phosphate => D-Glyceraldehyde 3-phosphate. D-Glyceraldehyde 3-phosphate <=> Glycerone phosphate (R01015, EC 5.3.1.1). Catalysed by triosephosphate isomerase (TIM): UP3_c0556.

This pathway is Inositol phosphate metabolism - Ureaplasma parvum serovar 3 SV3F4.
KEGG pathway upr00562
Class: Metabolism > Carbohydrate metabolism
